Riboflavin metabolism in Methanosarcina barkeri str. Fusaro
Subsystem of Methanosarcina barkeri str. fusaro SEED model (ModelSEED/ProjectNotebooks), a genome-scale metabolic model of Methanosarcina barkeri str. Fusaro. It holds 8 reactions and 6 genes.
The model file names no subsystems; reactions are grouped by the subsystem or pathway that their identifiers have in BiGG, VMH, KEGG or MetaCyc, so a group may be only a fragment of its pathway.

1. Riboflavin-5-phosphate phosphohydrolase (acid optimum), EC 3.1.3.2
   H2O + FMN => Phosphate + H+ + Riboflavin  (cytosol)
   Genes: MBd4422

2. 3,4-Dihydroxy-2-butanone 4-phosphate synthase, EC 4.1.99.12
   D-Ribulose5-phosphate => Formate + H+ + 3-4-dihydroxy-2-butanone4-phosphate  (cytosol)
   Genes: MBd3619

3. 6,7-Dimethyl-8-(1-D-ribityl)lumazine:6,7-dimethyl-8-(1-D-ribityl), EC 2.5.1.9
   4--1-D-Ribitylamino-5-aminouracil + 3-4-dihydroxy-2-butanone4-phosphate => 2 H2O + Phosphate + H+ + 6-7-Dimethyl-8--1-D-ribityllumazine  (cytosol)
   Genes: MBd2321 and MBd2322

4. 6,7-Dimethyl-8-(1-D-ribityl)lumazine:6,7-dimethyl-8-(1-D-ribityl), EC 2.5.1.9
   2 6-7-Dimethyl-8--1-D-ribityllumazine => Riboflavin + 4--1-D-Ribitylamino-5-aminouracil  (cytosol)
   Genes: MBd2321 and MBd2322

5. 2,5-diamino-6-ribosylamino-4(3H)-pyrimidinone 5'-phosphate reductase, EC 1.1.1.302
   NADH + H+ + 2,5-Diamino-6-(5'-phosphoribosylamino)-4-pyrimidineone => NAD + 2,5-diamino-6-ribitylamino-4(3H)-pyrimidinone 5'-phosphate  (cytosol)
   Genes: MBd4181 and MBd4359

6. 2,5-diamino-6-ribitylamino-4(3H)-pyrimidinone 5'-phosphate deaminase, EC 3.5.4.-
   H2O + H+ + 2,5-diamino-6-ribitylamino-4(3H)-pyrimidinone 5'-phosphate => NH3 + 5-Amino-6--5-phosphoribitylaminouracil  (cytosol)
   Genes: MBd4181 and MBd4359

7. pyrimidine phosphatase, EC 3.1.3.-
   H2O + 5-Amino-6--5-phosphoribitylaminouracil => Phosphate + H+ + 4--1-D-Ribitylamino-5-aminouracil  (cytosol)
   Genes: unknown gene

8. 2,5-diamino-6-ribosylamino-4(3H)-pyrimidinone 5'-phosphate reductase (nadph), EC 1.1.1.302
   NADPH + H+ + 2,5-Diamino-6-(5'-phosphoribosylamino)-4-pyrimidineone => NADP + 2,5-diamino-6-ribitylamino-4(3H)-pyrimidinone 5'-phosphate  (cytosol)
   Genes: MBd4181 and MBd4359